Eremothecium_SEED_model (BioSystemsUM/merlinv4_paper): Cysteine and methionine metabolism
Organism: an organism or community that the file does not name
22 reactions and 25 genes.
The model file names no subsystems; reactions are grouped by the subsystem or pathway that their identifiers have in BiGG, VMH, KEGG or MetaCyc, so a group may be only a fragment of its pathway.

- Acetyl-CoA + L-Serine => CoA + O-Acetyl-L-serine in the cytosol_0. acetyl CoA L serine O acetyltransferase (EC 2.3.1.30), encoded by maker_Scaffold_1599-augustus-gene-0.12-mRNA-1 or maker_Scaffold_234-augustus-gene-0.185-mRNA-1.
- H2S + O-Acetyl-L-serine => Acetate + L-Cysteine in the cytosol_0. O3 acetyl L serine hydrogen sulfide 2 amino 2 carboxyethyltransferase (EC 2.5.1.47, 2.5.1.65), encoded by maker_Scaffold_1404-augustus-gene-0.24-mRNA-1 or maker_Scaffold_86-augustus-gene-0.117-mRNA-1 or maker_Scaffold_338-augustus-gene-0.67-mRNA-1.
- L-Cysteine + O-Acetyl-L-homoserine <=> Acetate + H+ + Cystathionine in the cytosol_0. O-Acetyl-L-homoserine succinate-lyase (adding cysteine) (EC 2.5.1.48), encoded by maker_Scaffold_1860-snap-gene-0.39-mRNA-1.
- H2O + L-Cysteine => NH3 + Pyruvate + H+ + H2S in the cytosol_0. L Cysteine hydrogen sulfide lyase deaminating pyruvate forming (EC 4.1.99.1, 4.4.1.1, 4.4.1.28), encoded by maker_Scaffold_875-augustus-gene-0.232-mRNA-1.
- Sulfite + Mercaptopyruvate <=> Pyruvate + H2S2O3 in the cytosol_0. 3-Mercaptopyruvate:cyanide sulfurtransferase (EC 2.8.1.2), encoded by maker_Scaffold_76-augustus-gene-0.229-mRNA-1.
- 3-Sulfolactate <=> Pyruvate + Sulfite in the cytosol_0. 3-sulfolactate bisulfite-lyase (EC 4.4.1.24), encoded by genemark_Scaffold_1440-abinit-gene-0.3-mRNA-1 or maker_Scaffold_141-snap-gene-0.167-mRNA-1.
- H2S2O3 + O-Acetyl-L-homoserine + trdrd => Acetate + H+ + Sulfite + Homocysteine + trdox in the cytosol_0. O acetyl L homoserine acetate lyase L homocysteine forming, encoded by maker_Scaffold_489-augustus-gene-0.62-mRNA-1.
- Homocysteine + 5-Methyltetrahydropteroyltri-L-glutamate <=> L-Methionine + Tetrahydropteroyltri-L-glutamate in the cytosol_0. 5 Methyltetrahydropteroyltri L glutamate L homocysteine S methyltransferase (EC 2.1.1.14), encoded by maker_Scaffold_1412-augustus-gene-0.67-mRNA-1.
- H2O + ATP + L-Methionine => Phosphate + PPi + S-Adenosyl-L-methionine + H+ in the cytosol_0. ATP L methionine S adenosyltransferase (EC 2.5.1.6), encoded by maker_Scaffold_724-augustus-gene-0.109-mRNA-1 or genemark_Scaffold_763-abinit-gene-0.6-mRNA-1.
- Homocysteine + 5-Methyltetrahydrofolate <=> L-Methionine + Tetrahydrofolate in the cytosol_0. 5-Methyltetrahydrofolate:L-homocysteine S-methyltransferase (EC 2.1.1.13), encoded by maker_Scaffold_1215-snap-gene-0.6-mRNA-1.
- H2O + S-Adenosyl-homocysteine <=> Homocysteine + Adenosine in the cytosol_0. S-Adenosyl-L-homocysteine hydrolase (EC 3.3.1.1), encoded by maker_Scaffold_1239-augustus-gene-0.42-mRNA-1 or (genemark_Scaffold_401-abinit-gene-0.29-mRNA-1 or maker_Scaffold_89-augustus-gene-1.274-mRNA-1).
- H2S + O-Succinyl-L-homoserine => Succinate + Homocysteine in the cytosol_0. O4 succinyl L homoserine hydrogen sulfide S 3 amino 3 carboxypropyltransferase (EC 2.5.1.-, 2.5.1.48), encoded by maker_Scaffold_489-augustus-gene-0.62-mRNA-1.
- H2S + O-Acetyl-L-homoserine => Acetate + Homocysteine in the cytosol_0. O acetyl L homoserine hydrogen sulfide S 3 amino 3 carboxypropyltransferase (EC 2.5.1.49, 4.2.99.10), encoded by maker_Scaffold_489-augustus-gene-0.62-mRNA-1.
- H2O + S-Adenosyl-homocysteine <=> Adenine + S-Ribosylhomocysteine in the cytosol_0. S-Adenosyl-L-homocysteine homocysteinylribohydrolase (EC 3.2.2.9), encoded by maker_Scaffold_64-augustus-gene-0.273-mRNA-1 and maker_Scaffold_64-augustus-gene-0.273-mRNA-1.
- H2O + 5-Methylthioadenosine <=> Adenine + 5-Methylthio-D-ribose in the cytosol_0. Methylthioadenosine methylthioribohydrolase (EC 3.2.2.16, 3.2.2.9), encoded by maker_Scaffold_64-augustus-gene-0.273-mRNA-1 and maker_Scaffold_64-augustus-gene-0.273-mRNA-1.
- H2O + O-Succinyl-L-homoserine => NH3 + Succinate + H+ + 2-Oxobutyrate in the cytosol_0. O Succinyl L homoserine succinate lyase deaminating 2 oxobutanoate forming (EC 2.5.1.48, 4.3.1.-), encoded by maker_Scaffold_1860-snap-gene-0.39-mRNA-1.
- Acetyl-CoA + L-Homoserine => CoA + O-Acetyl-L-homoserine in the cytosol_0. Acetyl-CoA:L-homoserine O-acetyltransferase (EC 2.3.1.31), encoded by genemark_Scaffold_1033-abinit-gene-0.25-mRNA-1 or maker_Scaffold_33-augustus-gene-0.114-mRNA-1.
- NAD + 3-Mercaptolactate <=> NADH + H+ + Mercaptopyruvate in the cytosol_0. 3-Mercaptolactate:NAD+ oxidoreductase (EC 1.1.1.27), encoded by genemark_Scaffold_1773-abinit-gene-0.7-mRNA-1.
- Putrescine + S-Adenosylmethioninamine => H+ + 5-Methylthioadenosine + Spermidine in the cytosol_0. S-Adenosylmethioninamine:putrescine 3-aminopropyltransferase (EC 2.5.1.16), encoded by maker_Scaffold_85-augustus-gene-0.53-mRNA-1.
- 2,3-diketo5-methylthio-1-phosphopentane <=> 2-Hydroxy-3-keto-5-methylthiopentenyl-1-phosphate in the cytosol_0. 2 3 diketo 5 methylthiopentyl 1 phosphate keto enol isomerase (EC 3.1.3.77, 5.3.2.5), encoded by maker_Scaffold_127-snap-gene-0.84-mRNA-1.
- H2O + 2-Hydroxy-3-keto-5-methylthiopentenyl-1-phosphate => Phosphate + 1,2-dihydroxy-3-keto-5-methylthiopentene in the cytosol_0. 2 hydroxy 5 methylthio 3 oxopent 1 enyl phosphate phosphohydrolase (EC 3.1.3.77, 3.1.3.87), encoded by maker_Scaffold_127-snap-gene-0.84-mRNA-1.
- O2 + 1,2-dihydroxy-3-keto-5-methylthiopentene => Formate + 2 H+ + 4-methylthio 2-oxobutyrate in the cytosol_0. 1 2 dihydroxy 5 methylthiopent 1 en 3 one oxygen oxidoreductase formate forming (EC 1.13.11.54), encoded by maker_Scaffold_1114-augustus-gene-0.43-mRNA-1.

Genes: maker_Scaffold_1599-augustus-gene-0.12-mRNA-1, maker_Scaffold_234-augustus-gene-0.185-mRNA-1, maker_Scaffold_64-augustus-gene-0.273-mRNA-1, maker_Scaffold_1404-augustus-gene-0.24-mRNA-1, maker_Scaffold_86-augustus-gene-0.117-mRNA-1, maker_Scaffold_338-augustus-gene-0.67-mRNA-1, maker_Scaffold_489-augustus-gene-0.62-mRNA-1, maker_Scaffold_1412-augustus-gene-0.67-mRNA-1, maker_Scaffold_875-augustus-gene-0.232-mRNA-1, maker_Scaffold_724-augustus-gene-0.109-mRNA-1, genemark_Scaffold_763-abinit-gene-0.6-mRNA-1, maker_Scaffold_1860-snap-gene-0.39-mRNA-1, maker_Scaffold_76-augustus-gene-0.229-mRNA-1, genemark_Scaffold_1033-abinit-gene-0.25-mRNA-1, maker_Scaffold_33-augustus-gene-0.114-mRNA-1, genemark_Scaffold_1773-abinit-gene-0.7-mRNA-1, genemark_Scaffold_1440-abinit-gene-0.3-mRNA-1, maker_Scaffold_141-snap-gene-0.167-mRNA-1, maker_Scaffold_1114-augustus-gene-0.43-mRNA-1, maker_Scaffold_1215-snap-gene-0.6-mRNA-1, maker_Scaffold_85-augustus-gene-0.53-mRNA-1, maker_Scaffold_1239-augustus-gene-0.42-mRNA-1, genemark_Scaffold_401-abinit-gene-0.29-mRNA-1, maker_Scaffold_89-augustus-gene-1.274-mRNA-1, maker_Scaffold_127-snap-gene-0.84-mRNA-1